Tyrosine, Tryptophan, and Phenylalanine Metabolism in an organism or community that the file does not name
Subsystem of target_model_Cluster32_terpene_nrps (kaist-sbml/gem), a genome-scale metabolic model of an organism or community that the file does not name. It holds 28 reactions and 38 genes.

reaction | equation | compartment | EC | gene rule | PMID
DDPA: 3-deoxy-D-arabino-heptulosonate 7-phosphate synthetase | D-Erythrose 4-phosphate + Phosphoenolpyruvate + H2O → Phosphate + 2-Dehydro-3-deoxy-D-arabino-heptonate 7-phosphate | cytoplasm | 2.5.1.54 | SVEN_RS08725 or SVEN_RS30985 or SVEN_RS04440 | -
DHQS: 3-dehydroquinate synthase | 2-Dehydro-3-deoxy-D-arabino-heptonate 7-phosphate → Phosphate + 3-Dehydroquinate | cytoplasm | 4.2.3.4 | SVEN_RS05330 | -
DHQTi: 3-dehydroquinate dehydratase, irreversible | 3-Dehydroquinate → 3-Dehydroshikimate + H2O | cytoplasm | 4.2.1.10 | SVEN_RS05325 | -
SHK3Dr: shikimate dehydrogenase | 3-Dehydroshikimate + H+ + NADPH ⇌ Shikimate + NADP+ | cytoplasm | 1.1.1.25, 1.1.1.282 | SVEN_RS05345 | -
SHKK: shikimate kinase | ATP + Shikimate → Shikimate 5-phosphate + ADP + H+ | cytoplasm | 2.7.1.71 | SVEN_RS05335 | -
PSCVT: 3-phosphoshikimate 1-carboxyvinyltransferase | Shikimate 5-phosphate + Phosphoenolpyruvate ⇌ Phosphate + 5-O-(1-Carboxyvinyl)-3-phosphoshikimate | cytoplasm | 2.5.1.19 | SVEN_RS24150 or SVEN_RS26540 | -
CHORS: chorismate synthase | 5-O-(1-Carboxyvinyl)-3-phosphoshikimate → chorismate + Phosphate | cytoplasm | 4.2.3.5 | SVEN_RS05340 | -
ANS: anthranilate synthase | chorismate + L-Glutamine → L-Glutamate + Anthranilate + Pyruvate + H+ | cytoplasm | 4.1.3.27 | (SVEN_RS30975 and SVEN_RS04455 and SVEN_RS17965 and SVEN_RS02420 and SVEN_RS08325 and SVEN_RS04455 and SVEN_RS30980 and SVEN_RS05575) or SVEN_RS02420 or SVEN_RS08325 or SVEN_RS04455 or SVEN_RS30980 or SVEN_RS05575 | -
ANPRT: anthranilate phosphoribosyltransferase | Anthranilate + 5-Phospho-alpha-D-ribose 1-diphosphate → Diphosphate + N-(5-Phospho-D-ribosyl)anthranilate | cytoplasm | 2.4.2.18 | SVEN_RS08870 or SVEN_RS30965 | -
PRAIi: phosphoribosylanthranilate isomerase (irreversible) | N-(5-Phospho-D-ribosyl)anthranilate → 1-(2-Carboxyphenylamino)-1-deoxy-D-ribulose 5-phosphate | cytoplasm | 5.3.1.24 | SVEN_RS08360 | -
IGPS: indole-3-glycerol-phosphate synthase | 1-(2-Carboxyphenylamino)-1-deoxy-D-ribulose 5-phosphate + H+ → C'-(3-Indolyl)-glycerol 3-phosphate + H2O + CO2 | cytoplasm | 4.1.1.48 | SVEN_RS08305 or SVEN_RS30960 | -
TRPS1: tryptophan synthase (indoleglycerol phosphate) | L-Serine + C'-(3-Indolyl)-glycerol 3-phosphate → Glyceraldehyde 3-phosphate + H2O + L-Tryptophan | cytoplasm | 4.2.1.20 | SVEN_RS08290 and SVEN_RS08295 | -
TRPO2: L-Tryptophan:oxygen 2,3-oxidoreductase (decyclizing) | O2 + L-Tryptophan → L-Formylkynurenine | cytoplasm | 1.13.11.11, 1.13.11.52 | SVEN_RS16840 | -
FKYNH: N-Formyl-L-kynurenine amidohydrolase | L-Formylkynurenine + H2O → L-Kynurenine + Formate + H+ | cytoplasm | 3.5.1.9 | SVEN_RS16830 | -
KYN: kynureninase | L-Kynurenine + H2O → L-Alanine + Anthranilate + H+ | cytoplasm | 3.7.1.3 | SVEN_RS16835 | -
LFORKYNHYD: L-Formylkynurenine hydrolase | H2O + L-Formylkynurenine → N-Formylanthranilate + L-Alanine + H+ | cytoplasm | 3.7.1.3 | SVEN_RS16835 | -
FANH: N-Formylanthranilate amidohydrolase | H2O + N-Formylanthranilate → Formate + Anthranilate + H+ | cytoplasm | - | SVEN_RS16830 | -
TRPS3: tryptophan synthase (indoleglycerol phosphate) | C'-(3-Indolyl)-glycerol 3-phosphate → Indole + Glyceraldehyde 3-phosphate | cytoplasm | 4.1.2.8, 4.2.1.20 | SVEN_RS08290 and SVEN_RS08295 | -
TRPS2: tryptophan synthase (indole) | L-Serine + Indole → L-Tryptophan + H2O | cytoplasm | 4.2.1.122, 4.2.1.20 | SVEN_RS08290 and SVEN_RS08295 | -
PHETA1: phenylalanine transaminase | L-Phenylalanine + 2-Oxoglutarate ⇌ Phenylpyruvate + L-Glutamate | cytoplasm | 2.6.1.1, 2.6.1.5, 2.6.1.57 | SVEN_RS07360 or SVEN_RS08380 or SVEN_RS18335 or SVEN_RS21525 or SVEN_RS16920 | -
TYRTA: tyrosine transaminase | 2-Oxoglutarate + L-Tyrosine ⇌ L-Glutamate + 3-(4-Hydroxyphenyl)pyruvate | cytoplasm | 2.6.1.1, 2.6.1.5, 2.6.1.57 | SVEN_RS07360 or SVEN_RS08380 or SVEN_RS18335 or SVEN_RS21525 or SVEN_RS16920 | -
34HPPOR: 4-Hydroxyphenylpyruvate:oxygen oxidoreductase | O2 + 3-(4-Hydroxyphenyl)pyruvate → CO2 + Homogentisate | cytoplasm | 1.13.11.27 | SVEN_RS13225 | -
HGNTOR: Homogentisate:oxygen 1,2-oxidoreductase (decyclizing) | Homogentisate + O2 → 4-Maleylacetoacetate + H+ | cytoplasm | 1.13.11.5 | SVEN_RS06515 | -
CHORM: chorismate mutase | chorismate → Prephenate | cytoplasm | 5.4.99.5 | SVEN_RS08100 | -
PPND: prephenate dehydrogenase | Prephenate + NAD+ → CO2 + 3-(4-Hydroxyphenyl)pyruvate + NADH | cytoplasm | 1.3.1.12 | SVEN_RS06810 | -
PPNDH: prephenate dehydratase | Prephenate + H+ → Phenylpyruvate + H2O + CO2 | cytoplasm | 4.2.1.51, 4.2.1.91 | SVEN_RS18455 | -
FUMAC: fumarylacetoacetase | 4-Fumarylacetoacetate + H2O → Acetoacetate + H+ + Fumarate | cytoplasm | 3.7.1.2 | SVEN_RS21235 | -
HKYNH: 3-Hydroxy-L-kynurenine hydrolase | 3-Hydroxy-L-kynurenine + H2O → L-Alanine + 3-Hydroxyanthranilate | cytoplasm | 3.7.1.3 | SVEN_RS16835 | -

Genes: SVEN_RS13225, SVEN_RS08870, SVEN_RS30965, SVEN_RS30975, SVEN_RS04455, SVEN_RS17965, SVEN_RS02420, SVEN_RS08325, SVEN_RS30980, SVEN_RS05575, SVEN_RS08100, SVEN_RS05340, SVEN_RS08725, SVEN_RS30985, SVEN_RS04440, SVEN_RS05330, SVEN_RS05325, SVEN_RS16830, SVEN_RS21235, SVEN_RS06515, SVEN_RS16835, SVEN_RS08305, SVEN_RS30960, SVEN_RS07360, SVEN_RS08380, SVEN_RS18335, SVEN_RS21525, SVEN_RS16920, SVEN_RS06810, SVEN_RS18455, SVEN_RS08360, SVEN_RS24150, SVEN_RS26540, SVEN_RS05345, SVEN_RS05335, SVEN_RS16840, SVEN_RS08290, SVEN_RS08295